One subsystem of ModelinRefCondition_udp (SystemsBioinformatics/cbmpy), a genome-scale metabolic model of an organism or community that the file does not name: 5 reactions.
The model file names no subsystems; reactions are grouped by the subsystem or pathway that their identifiers have in BiGG, VMH, KEGG or MetaCyc, so a group may be only a fragment of its pathway.

1. D-Lactaldehyde_NAD+ oxidoreductase (glutathione-formylating)
   NAD+ + Reduced glutathione + D-Lactaldehyde ⇌ H+ + NADH + (R)-S-Lactoylglutathione  (cytosol)

2. D-lactate dehydrogenase, EC 1.1.1.28
   NAD+ + D-Lactate ⇌ H+ + NADH + Pyruvate  (cytosol)

3. acetate kinase, EC 2.7.2.1, 2.7.2.15
   ATP + Acetate ⇌ ADP + Acetyl phosphate  (cytosol)

4. phosphotransacetylase, EC 2.3.1.8
   Acetyl-CoA + Phosphate ⇌ CoA + Acetyl phosphate  (cytosol)

5. acetyl-CoA synthetase, EC 6.2.1.1
   ATP + CoA + Acetate → Diphosphate + Acetyl-CoA + AMP  (cytosol)

Subsystem: Pyruvate metabolism